# Degradation of aromatic compounds - Helicobacter pylori B8
KEGG pathway hpl01220
Organism: Helicobacter pylori B8 (Prokaryotes > Bacteria > Campylobacterota > Helicobacter)
The steps and any description are KEGG's general ones. This genome's genes are matched to them by orthology.
Class: Pathway map

Microorganisms are known to be capable of degrading diverse chemical substances including man-made chemicals in the environment that are mostly aromatic compounds. This diagram illustrates combination patterns of reaction modules for biodegradation of aromatic compounds, consisting of three main types of ring dihydroxylation modules, followed by meta- or ortho-cleavage modules, together with an optional preprocessing module for converting methyl group to carboxyl group on the aromatic ring.

Reactions:
- 2-Hydroxymuconate <=> gamma-Oxalocrotonate (R03966, EC 5.3.2.6). Catalysed by 4-oxalocrotonate tautomerase: dmpI (HPB8_625).
- 2-Hydroxy-5-methyl-cis,cis-muconate <=> 2-Oxo-5-methyl-cis-muconate (R05389, EC 5.3.2.6). Catalysed by 4-oxalocrotonate tautomerase: dmpI.
- Phenol => 4-Hydroxybenzoate. 4-Hydroxybenzoate <=> Phenol + CO2 (R01238, EC 4.1.1.61). Catalysed by flavin prenyltransferase: ubiD1 (HPB8_54).
